pyruvate fermentation to butanol I in an organism or community that the file does not name
Subsystem of GCA_003479805.1 (dienerlab/2026_strain_course), a genome-scale metabolic model of an organism or community that the file does not name. It holds 11 reactions and 4 genes.

reaction | equation | compartment | EC | gene rule | PMID
rxn00536_c0: Ethanol:NADP+ oxidoreductase | NADP + Ethanol <=> H+ + NADPH + Acetaldehyde | cytosol | 1.1.1.2 | QUHV01000003_1_113 or QUHV01000007_1_54 or QUHV01000015_1_38 | -
rxn00765_c0: Glycerol:NADP+ oxidoreductase | NADP + Glycerol <=> H+ + NADPH + D-Glyceraldehyde | cytosol | 1.1.1.2 | QUHV01000003_1_113 or QUHV01000007_1_54 or QUHV01000015_1_38 | -
rxn00869_c0: butanal:NAD+ oxidoreductase (CoA-acylating) | NAD + CoA + Butanal <=> H+ + NADH + Butyryl-CoA | cytosol | 1.2.1.10 | QUHV01000007_1_54 | -
rxn00870_c0: butanal:NADP+ oxidoreductase (CoA-acylating) | NADP + CoA + Butanal <=> H+ + NADPH + Butyryl-CoA | cytosol | 1.2.1.57 | QUHV01000007_1_54 | -
rxn01609_c0: (R)-Mevalonate:NADP+ oxidoreductase | NADPH + Mevaldate => NADP + Mevalonic acid | cytosol | 1.1.1.2 | QUHV01000003_1_113 or QUHV01000007_1_54 or QUHV01000015_1_38 | -
rxn01939_c0: indole-3-ethanol:NADP+ oxidoreductase | NADP + Tryptophol <=> H+ + NADPH + Indoleacetaldehyde | cytosol | 1.1.1.2 | QUHV01000003_1_113 or QUHV01000007_1_54 or QUHV01000015_1_38 | -
rxn02527_c0: rxn02527 | H+ + NADH + Butanal <=> NAD + n-Butanol | cytosol | 1.1.1.- | QUHV01000003_1_113 or QUHV01000007_1_54 or QUHV01000015_1_38 | -
rxn02528_c0: rxn02528 | H+ + NADPH + Butanal <=> NADP + n-Butanol | cytosol | 1.1.1.2 | QUHV01000003_1_113 or QUHV01000007_1_54 or QUHV01000015_1_38 | -
rxn03546_c0: 6-Hydroxyhexanoate:NADP+ oxidoreductase | NADP + 6-Hydroxyhexanoate <=> H+ + NADPH + 6-Oxohexanoate | cytosol | 1.1.1.2 | QUHV01000003_1_113 or QUHV01000007_1_54 or QUHV01000015_1_38 | -
rxn05938_c0: pyruvate ferredoxin oxidoreductase | H+ + CO2 + Acetyl-CoA + 2 Reducedferredoxin <=> Pyruvate + CoA + 2 Oxidizedferredoxin | cytosol | 1.2.7.1 | - | -
rxn90001_c0: Butyryl-CoA dehydrogenase (Etf complex) | 2 NADH + 2 Oxidizedferredoxin + Crotonyl-CoA => 2 NAD + Butyryl-CoA + 2 Reducedferredoxin | cytosol | 1.3.1.109 | QUHV01000001_1_180 | -